Lactobacillus plantarum strain Lp90 (Tjmoutinho/Lactobacillus): genome-scale metabolic model of Lactiplantibacillus plantarum
File 1590.142.xml in the GitHub repository Tjmoutinho/Lactobacillus.

The model has 1127 reactions, 1173 metabolites and 671 genes. Metabolites by compartment: cytosol 1069, extracellular 104.
The model file names no subsystems; reactions are grouped by the subsystem or pathway that their identifiers have in BiGG, VMH, KEGG or MetaCyc, so a group may be only a fragment of its pathway.

Subsystems (reactions, genes):
- Reactions with no subsystem: 288, 248
- Transport: 110, 119
- Exchange and demand reactions: 105, 0
- Purine metabolism: 46, 39
- Pyrimidine metabolism: 43, 40
- Glycolysis / Gluconeogenesis: 22, 41
- Arginine and proline metabolism: 21, 17
- Glycine, serine and threonine metabolism: 21, 28
- Fatty acid biosynthesis: 18, 5
- Cysteine and methionine metabolism: 17, 18
- Porphyrin and chlorophyll metabolism: 17, 4
- Galactose metabolism: 16, 21
- Amino sugar and nucleotide sugar metabolism: 16, 20
- Histidine metabolism: 15, 16
- Alanine, aspartate and glutamate metabolism: 14, 20
- Pentose and glucuronate interconversions: 13, 17
- Phenylalanine, tyrosine and tryptophan biosynthesis: 13, 13
- Pentose phosphate pathway: 13, 20
- Starch and sucrose metabolism: 11, 18
- Pantothenate and CoA biosynthesis: 11, 8
- One carbon pool by folate: 11, 7
- Folate biosynthesis: 10, 8
- Glycerophospholipid metabolism: 10, 10
- Terpenoid backbone biosynthesis: 9, 13
- Fructose and mannose metabolism: 9, 11
- Riboflavin metabolism: 8, 6
- Thiamine metabolism: 8, 7
- Pyruvate metabolism: 8, 16
- Nicotinate and nicotinamide metabolism: 8, 9
- Peptidoglycan biosynthesis: 7, 5
- Streptomycin biosynthesis: 7, 8
- Propanoate metabolism: 7, 12
- Lysine biosynthesis: 7, 4
- Vitamin B6 metabolism: 7, 4
- Glyoxylate and dicarboxylate metabolism: 7, 7
- Naphthalene degradation: 7, 6
- Ubiquinone and other terpenoid-quinone biosynthesis: 7, 8
- Primary bile acid biosynthesis: 6, 5
- Anthocyanin biosynthesis: 6, 1
- Glutathione metabolism: 5, 5
- Sphingolipid metabolism: 5, 4
- beta-Alanine metabolism: 4, 4
- Atrazine degradation: 4, 3
- Geraniol degradation: 4, 2
- Retinol metabolism: 4, 6
- Carbon fixation in photosynthetic organisms: 4, 6
- Glycerolipid metabolism: 4, 9
- Methane metabolism: 3, 5
- Phenylalanine metabolism: 3, 4
- Phosphonate and phosphinate metabolism: 3, 3
- Taurine and hypotaurine metabolism: 3, 5
- Steroid biosynthesis: 3, 1
- Lysine degradation: 3, 2
- Aminobenzoate degradation: 3, 2
- Valine, leucine and isoleucine degradation: 3, 1
- superpathway of chorismate metabolism: 3, 2
- Drug metabolism - cytochrome P450: 3, 5
- Tryptophan metabolism: 3, 2
- D-Glutamine and D-glutamate metabolism: 3, 3
- Limonene and pinene degradation: 2, 1
- Ascorbate and aldarate metabolism: 2, 2
- Inositol phosphate metabolism: 2, 1
- Arachidonic acid metabolism: 2, 1
- Ether lipid metabolism: 2, 1
- Polycyclic aromatic hydrocarbon degradation: 2, 1
- Chloroalkane and chloroalkene degradation: 2, 5
- Fatty Acid Degradation: 2, 5
- D-Alanine metabolism: 2, 2
- Carotenoid biosynthesis: 2, 2
- Glycosphingolipid biosynthesis - ganglio series: 2, 2
- Benzoate degradation: 2, 2
- Zeatin biosynthesis: 2, 1
- Drug metabolism - other enzymes: 2, 2
- Tyrosine metabolism: 2, 10
- Biosynthesis of siderophore group nonribosomal peptides: 1, 1
- S-adenosyl-L-methionine cycle I: 1, 1
- superpathway of purines degradation in plants: 1, 1
- homospermidine biosynthesis: 1, 1
- (aminomethyl)phosphonate degradation: 1, 1
- Tropane, piperidine and pyridine alkaloid biosynthesis: 1, 1
- 2-deoxy-D-glucose 6-phosphate degradation: 1, 1
- pyruvate fermentation to opines: 1, 1
- L-proline biosynthesis II (from arginine): 1, 4
- poly(ribitol phosphate) wall teichoic acid biosynthesis I (B. subtilis): 1, 1
- fructan biosynthesis: 1, 2
- glycerol degradation I: 1, 6
- citrate lyase activation: 1, 1
- Clavulanic acid biosynthesis: 1, 2
- Synthesis and degradation of ketone bodies: 1, 1
- Lipoic acid metabolism: 1, 2
- succinoglycan biosynthesis: 1, 3
- Flavone and flavonol biosynthesis: 1, 3
- Butanoate metabolism: 1, 2
- rubber biosynthesis: 1, 1
- Nitrogen metabolism: 1, 1
- sophoraflavanone G biosynthesis: 1, 1
- galactitol degradation: 1, 1
- glycerol degradation V: 1, 4
- heterolactic fermentation: 1, 2
- ATP biosynthesis: 1, 4
- Citrate cycle (TCA cycle): 1, 1
- Lipopolysaccharide biosynthesis: 1, 1
- superpathway of methylglyoxal degradation: 1, 2
- aerobic respiration I (cytochrome c): 1, 1
- dibenzothiophene desulfurization: 1, 4
- lactose degradation II: 1, 1
- Cyanoamino acid metabolism: 1, 1
- ophiobolin F biosynthesis: 1, 3
- Metabolism of xenobiotics by cytochrome P450: 1, 5
- L-methionine salvage from L-homocysteine: 1, 1
- vicianin bioactivation: 1, 2
- L-lysine biosynthesis V: 1, 1
- Sesquiterpenoid and triterpenoid biosynthesis: 1, 1
- Styrene degradation: 1, 1
- C5-Branched dibasic acid metabolism: 1, 1
- sedoheptulose bisphosphate bypass: 1, 3
- pentose phosphate pathway (oxidative branch) I: 1, 1
- superpathway of pentose and pentitol degradation: 1, 1
- L-isoleucine degradation I: 1, 0
- enterobacterial common antigen biosynthesis: 1, 0
- L-leucine degradation I: 1, 0
- superpathway of ergosterol biosynthesis I: 1, 0

Biomass reaction GramPositiveBiomass auto biomass: 41.2914 ATP + 0.00793966 NAD + 0.00793966 NADP + 0.00793966 CoA + 0.00793966 FAD + 0.00793966 Pyridoxal phosphate + 0.00793966 S-Adenosyl-L-methionine + 0.261005 L-Glutamate + 0.00793966 Heme + 0.00793966 Mn2+ + 0.409331 Glycine + 0.00793966 Zn2+ + 0.267561 L-Alanine + 0.0424026 GTP + 0.323695 L-Lysine + 0.148326 L-Aspartate + 0.00793966 GSH + 0.00793966 Sulfate + 0.193398 L-Arginine + 0.0261242 CTP + 0.261005 L-Glutamine + 0.216753 L-Serine + 0.00793966 TPP + 0.00793966 Cu2+ + 0.113498 L-Methionine + 0.0282247 UTP + 0.00793966 Ca2+ + 0.0544956 L-Tryptophan + 0.176189 L-Phenylalanine + 41.257 H+ + 0.11104 L-Tyrosine + 0.056954 L-Cysteine + 0.00793966 Tetrahydrofolate + 0.00793966 Cl- + 0.34746 L-Leucine + 0.014964 dATP + 0.00793966 Putrescine + 0.0819482 L-Histidine + 0.161028 L-Proline + 0.148326 L-Asparagine + 0.00793966 Co2+ + 0.307716 L-Valine + 0.186842 L-Threonine + 0.00793966 Calomide + 0.00793966 10-Formyltetrahydrofolate + 0.00793966 K+ + 0.00793966 Riboflavin + 0.011911 dGTP + 0.00793966 Mg + 0.00793966 Spermidine + 0.270429 L-Isoleucine + 0.00793966 5-Methyltetrahydrofolate + 0.011911 dCTP + 0.014964 TTP + 0.00793966 Siroheme + 0.00180606 Bactoprenyl diphosphate + 0.00793966 Fe2+ + 0.00793966 fe3 + 0.00180606 tcam + 0.00793966 ACP + 0.00793966 2-Demethylmenaquinone 8 + 0.00793966 Menaquinone 8 + 0.00858713 phosphatidylethanolamine dioctadecanoyl + 0.00858713 Phosphatidylglycerol dioctadecanoyl + 0.00793966 Ubiquinone-8 + 0.00180606 Peptidoglycan polymer (n subunits) + 0.00180606 glycerol teichoic acid (n=45), linked, unsubstituted + 0.00180606 glycerol teichoic acid (n=45), linked, D-ala substituted + 0.00180606 glycerol teichoic acid (n=45), linked, glucose substituted + 0.00858713 Diisoheptadecanoylphosphatidylethanolamine + 0.00858713 Dianteisoheptadecanoylphosphatidylethanolamine + 0.00858713 Diisoheptadecanoylphosphatidylglycerol + 0.00858713 Dianteisoheptadecanoylphosphatidylglycerol + 0.00180606 Stearoyllipoteichoic acid (n=24), linked, unsubstituted + 0.00180606 Isoheptadecanoyllipoteichoic acid (n=24), linked, unsubstituted + 0.00180606 Anteisoheptadecanoyllipoteichoic acid (n=24), linked, unsubstituted + 0.00180606 Stearoyllipoteichoic acid (n=24), linked, glucose substituted + 0.00180606 Isoheptadecanoyllipoteichoic acid (n=24), linked, glucose substituted + 0.00180606 Anteisoheptadecanoyllipoteichoic acid (n=24), linked, glucose substituted + 0.00180606 Stearoyllipoteichoic acid (n=24), linked, N-acetyl-D-glucosamine + 0.00180606 Isoheptadecanoyllipoteichoic acid (n=24), linked, N-acetyl-D-glucosamine + 0.00180606 Anteisoheptadecanoyllipoteichoic acid (n=24), linked, N-acetyl-D-glucosamine + 0.00180606 Stearoyllipoteichoic acid (n=24), linked, D-alanine substituted + 0.00180606 Isoheptadecanoyllipoteichoic acid (n=24), linked, D-alanine substituted + 0.00180606 Anteisoheptadecanoyllipoteichoic acid (n=24), linked, D-alanine substituted + 0.00858713 Stearoylcardiolipin (B. subtilis) + 0.00858713 Isoheptadecanoylcardiolipin (B. subtilis) + 0.00858713 Anteisoheptadecanoylcardiolipin (B. subtilis) + Protein biosynthesis + DNA replication + RNA transcription => 45.354 H2O + 41.257 ADP + 41.2491 Phosphate + 0.184896 PPi + 0.00793966 Dimethylbenzimidazole + 0.00793966 Cobinamide + Biomass + 0.00793966 apo-ACP + 0.00722423 Peptidoglycan polymer (n-1 subunits)